CDP-diacylglycerol biosynthesis I in an organism or community that the file does not name
Subsystem of TRUNC_100 (petemeng/metagenomics-best-practices), a genome-scale metabolic model of an organism or community that the file does not name. It holds 34 reactions and 2 genes.

reaction | equation | compartment | EC | gene rule | PMID
rxn00611_c0: sn-Glycerol-3-phosphate:NAD+ 2-oxidoreductase | H+ + NADH + Glycerone-phosphate => NAD + Glycerol-3-phosphate | cytosol | 1.1.1.94 | TRUNC_100__k141_42102_20 | -
rxn00612_c0: sn-Glycerol-3-phosphate:NADP+ 2-oxidoreductase | H+ + NADPH + Glycerone-phosphate => NADP + Glycerol-3-phosphate | cytosol | 1.1.1.94 | TRUNC_100__k141_42102_20 | -
rxn06141_c0: Acyl-CoA:2-acyl-sn-glycerol-3-phosphate O-acyltransferase | Acyl-CoA + 2-Acyl-sn-glycerol 3-phosphate => H+ + CoA + 1,2-diacyl-sn-glycerol 3-phosphate | cytosol | 2.3.1.51 | TRUNC_100__k141_42448_5 | -
rxn06043_c0: CTP:phosphatidate cytidyltransferase | CTP + 1,2-diacyl-sn-glycerol 3-phosphate <=> H+ + PPi + CDP-diacylglycerol | cytosol | 2.7.7.41 | - | -
rxn08083_c0: 1-tetradecanoyl-sn-glycerol 3-phosphate O-acyltransferase (n-C12:0) | H+ + Dodecanoyl-ACP + 1-dodecanoyl-sn-glycerol 3-phosphate => ACP + 1,2-didodecanoyl-sn-glycerol 3-phosphate | cytosol | 2.3.1.51 | TRUNC_100__k141_42448_5 | -
rxn08084_c0: 1-tetradecanoyl-sn-glycerol 3-phosphate O-acyltransferase (n-C14:0) | H+ + Myristoyl-ACP + 1-tetradecanoyl-sn-glycerol 3-phosphate <=> ACP + 1,2-ditetradecanoyl-sn-glycerol 3-phosphate | cytosol | 2.3.1.51 | TRUNC_100__k141_42448_5 | -
rxn08307_c0: CDP-diacylglycerol synthetase (n-C14:0) | CTP + 1,2-ditetradecanoyl-sn-glycerol 3-phosphate => H+ + PPi + CDP-1,2-ditetradecanoylglycerol | cytosol | 2.7.7.41 | - | -
rxn08306_c0: CDP-diacylglycerol synthetase (n-C12:0) | CTP + 1,2-didodecanoyl-sn-glycerol 3-phosphate => H+ + PPi + CDP-1,2-didodecanoylglycerol | cytosol | 2.7.7.41 | - | -
rxn08085_c0: 1-tetradec-7-enoyl-sn-glycerol 3-phosphate O-acyltransferase (n-C14:1) | Tetradecenoyl-ACP + 1-tetradec-7-enoyl-sn-glycerol 3-phosphate => ACP + 1,2-ditetradec-7-enoyl-sn-glycerol 3-phosphate | cytosol | 2.3.1.51 | TRUNC_100__k141_42448_5 | -
rxn08308_c0: CDP-diacylglycerol synthetase (n-C14:1) | CTP + 1,2-ditetradec-7-enoyl-sn-glycerol 3-phosphate => H+ + PPi + CDP-1,2-ditetradec-7-enoylglycerol | cytosol | 2.7.7.41 | - | -
rxn08086_c0: 1-hexadecanoyl-sn-glycerol 3-phosphate O-acyltransferase (n-C16:0) | Palmitoyl-ACP + 1-hexadecanoyl-sn-glycerol 3-phosphate => ACP + 1,2-dihexadecanoyl-sn-glycerol 3-phosphate | cytosol | 2.3.1.51 | TRUNC_100__k141_42448_5 | -
rxn08309_c0: CDP-diacylglycerol synthetase (n-C16:0) | CTP + 1,2-dihexadecanoyl-sn-glycerol 3-phosphate => H+ + PPi + CDP-1,2-dihexadecanoylglycerol | cytosol | 2.7.7.41 | - | -
rxn08087_c0: 1-hexadec-7-enoyl-sn-glycerol 3-phosphate O-acyltransferase (n-C16:1) | Hexadecenoyl-ACP + 1-hexadec-9-enoyl-sn-glycerol 3-phosphate => ACP + 1,2-dihexadec-9-enoyl-sn-glycerol 3-phosphate | cytosol | 2.3.1.51 | TRUNC_100__k141_42448_5 | -
rxn08310_c0: CDP-diacylglycerol synthetase (n-C16:1) | CTP + 1,2-dihexadec-9-enoyl-sn-glycerol 3-phosphate => H+ + PPi + CDP-1,2-dihexadec-9-enoylglycerol | cytosol | 2.7.7.41 | - | -
rxn08088_c0: 1-octadecanoyl-sn-glycerol 3-phosphate O-acyltransferase (n-C18:0) | H+ + Octadecanoyl-ACP + 1-octadecanoyl-sn-glycerol 3-phosphate => ACP + 1,2-dioctadecanoyl-sn-glycerol 3-phosphate | cytosol | 2.3.1.51 | TRUNC_100__k141_42448_5 | -
rxn08311_c0: CDP-diacylglycerol synthetase (n-C18:0) | CTP + 1,2-dioctadecanoyl-sn-glycerol 3-phosphate => H+ + PPi + CDP-1,2-dioctadecanoylglycerol | cytosol | 2.7.7.41 | - | -
rxn08089_c0: 1-octadec-7-enoyl-sn-glycerol 3-phosphate O-acyltransferase (n-C18:1) | Octadecenoyl-ACP + 1-octadec-11-enoyl-sn-glycerol 3-phosphate => ACP + 1,2-dioctadec-11-enoyl-sn-glycerol 3-phosphate | cytosol | 2.3.1.51 | TRUNC_100__k141_42448_5 | -
rxn08312_c0: CDP-diacylglycerol synthetase (n-C18:1) | CTP + 1,2-dioctadec-11-enoyl-sn-glycerol 3-phosphate => H+ + PPi + CDP-1,2-dioctadec-11-enoylglycerol | cytosol | 2.7.7.41 | - | -
rxn10211_c0: palmitoyl-1-acylglycerol-3-phosphate O-acyltransferase | Palmitoyl-CoA + 1-hexadecanoyl-sn-glycerol 3-phosphate => CoA + 1,2-dihexadecanoyl-sn-glycerol 3-phosphate | cytosol | 2.3.1.51 | TRUNC_100__k141_42448_5 | -
rxn10212_c0: myristoyl-1-acylglycerol-3-phosphate O-acyltransferase | H+ + Myristoyl-CoA + 1-tetradecanoyl-sn-glycerol 3-phosphate => CoA + 1,2-ditetradecanoyl-sn-glycerol 3-phosphate | cytosol | 2.3.1.51 | TRUNC_100__k141_42448_5 | -
rxn10213_c0: stearoyl-1-acylglycerol-3-phosphate O-acyltransferase | H+ + strcoa + 1-octadecanoyl-sn-glycerol 3-phosphate => CoA + 1,2-dioctadecanoyl-sn-glycerol 3-phosphate | cytosol | 2.3.1.51 | TRUNC_100__k141_42448_5 | -
rxn10214_c0: isoheptadecanoyl-1-acylglycerol-3-phosphate O-acyltransferase | fa11coa + 1-isoheptadecanoyl-sn-glycerol 3-phosphate => H+ + CoA + 1,2-diisoheptadecanoyl-sn-glycerol 3-phosphate | cytosol | 2.3.1.51 | TRUNC_100__k141_42448_5 | -
rxn10220_c0: isoheptadecanoyl-phosphatidate cytidylyltransferase | CTP + 1,2-diisoheptadecanoyl-sn-glycerol 3-phosphate <=> H+ + PPi + CDP-1,2-diisoheptadecanoylglycerol | cytosol | 2.7.7.41 | - | -
rxn10215_c0: anteisoheptadecanoyl-1-acylglycerol-3-phosphate O-acyltransferase | fa12coa + 1-anteisoheptadecanoyl-sn-glycerol 3-phosphate => H+ + CoA + 1,2-dianteisoheptadecanoyl-sn-glycerol 3-phosphate | cytosol | 2.3.1.51 | TRUNC_100__k141_42448_5 | -
rxn10221_c0: anteisoheptadecanoyl-phosphatidate cytidylyltransferase | CTP + 1,2-dianteisoheptadecanoyl-sn-glycerol 3-phosphate <=> H+ + PPi + CDP-1,2-dianteisoheptadecanoylglycerol | cytosol | 2.7.7.41 | - | -
rxn10216_c0: isotetradecanoyl-1-acylglycerol-3-phosphate O-acyltransferase | fa1coa + 1-isotetradecanoyl-sn-glycerol 3-phosphate => H+ + CoA + 1,2-diisotetradecanoyl-sn-glycerol 3-phosphate | cytosol | 2.3.1.51 | TRUNC_100__k141_42448_5 | -
rxn10222_c0: isotetradecanoyl-phosphatidate cytidylyltransferase | CTP + 1,2-diisotetradecanoyl-sn-glycerol 3-phosphate <=> H+ + PPi + CDP-1,2-diisotetradecanoylglycerol | cytosol | 2.7.7.41 | - | -
rxn10217_c0: isopentadecanoyl-1-acylglycerol-3-phosphate O-acyltransferase | fa3coa + 1-isopentadecanoyl-sn-glycerol 3-phosphate => H+ + CoA + 1,2-diisopentadecanoyl-sn-glycerol 3-phosphate | cytosol | 2.3.1.51 | TRUNC_100__k141_42448_5 | -
rxn10223_c0: isopentadecanoyl-phosphatidate cytidylyltransferase | CTP + 1,2-diisopentadecanoyl-sn-glycerol 3-phosphate <=> H+ + PPi + CDP-1,2-diisopentadecanoylglycerol | cytosol | 2.7.7.41 | - | -
rxn10218_c0: anteisopentadecanoyl-1-acylglycerol-3-phosphate O-acyltransferase | fa4coa + 1-anteisopentadecanoyl-sn-glycerol 3-phosphate => H+ + CoA + 1,2-dianteisopentadecanoyl-sn-glycerol 3-phosphate | cytosol | 2.3.1.51 | TRUNC_100__k141_42448_5 | -
rxn10224_c0: anteisopentadecanoyl-phosphatidate cytidylyltransferase | CTP + 1,2-dianteisopentadecanoyl-sn-glycerol 3-phosphate <=> H+ + PPi + CDP-1,2-dianteisopentadecanoylglycerol | cytosol | 2.7.7.41 | - | -
rxn10219_c0: isohexadecanoyl-1-acylglycerol-3-phosphate O-acyltransferase | fa6coa + 1-isohexadecanoyl-sn-glycerol 3-phosphate => H+ + CoA + 1,2-diisohexadecanoyl-sn-glycerol 3-phosphate | cytosol | 2.3.1.51 | TRUNC_100__k141_42448_5 | -
rxn10225_c0: isohexadecanoyl-phosphatidate cytidylyltransferase | CTP + 1,2-diisohexadecanoyl-sn-glycerol 3-phosphate <=> H+ + PPi + CDP-1,2-diisohexadecanoylglycerol | cytosol | 2.7.7.41 | - | -
rxn10457_c0: CDP-2-O-(3'-hydroxy)geranyl-3-O-geranyl-sn-glycerol synthase | CTP + 2-O-(3’-hydroxy)geranyl-3-O-geranyl-sn-glycerol => PPi + CDP-2-O-(3’-hydroxy)geranyl-3-O-geranyl-sn-glycerol | cytosol | 2.7.7.41 | - | -

Genes: TRUNC_100__k141_42102_20, TRUNC_100__k141_42448_5